O_786 (SysBioChalmers/EnzymeConstrained_humanModels): Heparan sulfate degradation
Organism: Homo sapiens
29 reactions and 11 genes.

- H2O + heparan sulfate proteoglycan => [protein]-L-serine + heparan sulfate, free chain in the lysosome. HMR_7225 (EC 3.2.1.166), encoded by HPSE.
- H2O + heparan sulfate, free chain => H+ + heparan sulfate, degradation product 1 + sulfate in the lysosome. HMR_7226 (EC 3.1.6.14), encoded by GNS.
- H2O + heparan sulfate, degradation product 1 => H+ + heparan sulfate, degradation product 2 + sulfate in the lysosome. HMR_7227 (EC 3.10.1.1), encoded by SGSH.
- acetyl-CoA [cytosol] + heparan sulfate, degradation product 2 [lysosome] => CoA [cytosol] + H+ [lysosome] + heparan sulfate, degradation product 3 [lysosome]. HMR_7228 (EC 2.3.1.78), encoded by HGSNAT.
- H2O + heparan sulfate, degradation product 3 => heparan sulfate, degradation product 4 + N-acetylglucosamine in the lysosome. HMR_7229 (EC 3.2.1.50), encoded by NAGLU.
- H2O + heparan sulfate, degradation product 4 => heparan sulfate, degradation product 5 + L-iduronic acid in the lysosome. HMR_7230 (EC 3.2.1.76), encoded by IDUA.
- H2O + heparan sulfate, degradation product 5 => H+ + heparan sulfate, degradation product 6 + sulfate in the lysosome. HMR_7231 (EC 3.1.6.14), encoded by GNS.
- H2O + heparan sulfate, degradation product 6 => H+ + heparan sulfate, degradation product 7 + sulfate in the lysosome. HMR_7232 (EC 3.10.1.1), encoded by SGSH.
- acetyl-CoA [cytosol] + heparan sulfate, degradation product 7 [lysosome] => CoA [cytosol] + H+ [lysosome] + heparan sulfate, degradation product 8 [lysosome]. HMR_7233 (EC 2.3.1.78), encoded by HGSNAT.
- H2O + heparan sulfate, degradation product 8 => heparan sulfate, degradation product 9 + N-acetylglucosamine in the lysosome. HMR_7234 (EC 3.2.1.50), encoded by NAGLU.
- H2O + heparan sulfate, degradation product 9 => glucuronate + heparan sulfate, degradation product 10 in the lysosome. HMR_7235 (EC 3.2.1.31), encoded by GUSB.
- H2O + heparan sulfate, degradation product 10 => H+ + heparan sulfate, degradation product 11 + sulfate in the lysosome. HMR_7236, no gene assigned.
- H2O + heparan sulfate, degradation product 11 => H+ + heparan sulfate, degradation product 12 + sulfate in the lysosome. HMR_7237 (EC 3.1.6.14), encoded by GNS.
- H2O + heparan sulfate, degradation product 12 => H+ + heparan sulfate, degradation product 13 + sulfate in the lysosome. HMR_7238 (EC 3.10.1.1), encoded by SGSH.
- acetyl-CoA [cytosol] + heparan sulfate, degradation product 13 [lysosome] => CoA [cytosol] + H+ [lysosome] + heparan sulfate, degradation product 14 [lysosome]. HMR_7239 (EC 2.3.1.78), encoded by HGSNAT.
- H2O + heparan sulfate, degradation product 14 => heparan sulfate, degradation product 15 + N-acetylglucosamine in the lysosome. HMR_7240 (EC 3.2.1.50), encoded by NAGLU.
- H2O + heparan sulfate, degradation product 15 => H+ + heparan sulfate, degradation product 16 + sulfate in the lysosome. HMR_7241 (EC 3.1.6.13), encoded by IDS.
- H2O + heparan sulfate, degradation product 16 => heparan sulfate, degradation product 17 + L-iduronic acid in the lysosome. HMR_7242 (EC 3.2.1.76), encoded by IDUA.
- H2O + heparan sulfate, degradation product 17 => H+ + heparan sulfate, degradation product 18 + sulfate in the lysosome. HMR_7243, no gene assigned.
- H2O + heparan sulfate, degradation product 18 => H+ + heparan sulfate, degradation product 19 + sulfate in the lysosome. HMR_7244 (EC 3.10.1.1), encoded by SGSH.
- acetyl-CoA [cytosol] + heparan sulfate, degradation product 19 [lysosome] => CoA [cytosol] + H+ [lysosome] + heparan sulfate, degradation product 20 [lysosome]. HMR_7245 (EC 2.3.1.78), encoded by HGSNAT.
- H2O + heparan sulfate, degradation product 20 => heparan sulfate, degradation product 21 + N-acetylglucosamine in the lysosome. HMR_7246 (EC 3.2.1.50), encoded by NAGLU.
- H2O + heparan sulfate, degradation product 21 => H+ + heparan sulfate, degradation product 22 + sulfate in the lysosome. HMR_7247 (EC 3.1.6.13), encoded by IDS.
- H2O + heparan sulfate, degradation product 22 => heparan sulfate, degradation product 23 + L-iduronic acid in the lysosome. HMR_7248 (EC 3.2.1.76), encoded by IDUA.
- H2O + heparan sulfate, degradation product 23 => H+ + heparan sulfate, degradation product 24 + sulfate in the lysosome. HMR_7249, no gene assigned.
- H2O + heparan sulfate, degradation product 24 => heparan sulfate, degradation product 25 + N-acetylglucosamine in the lysosome. HMR_7250 (EC 3.2.1.50), encoded by NAGLU.
- H2O + hyaluronate => glucuronate + hyaluronan degradation product 1 in the lysosome. HMR_7571 (EC 3.2.1.31), encoded by GUSB.
- H2O + hyaluronan degradation product 1 => hyaluronan biosynthesis, precursor 1 + N-acetylglucosamine in the lysosome. HMR_7572 (EC 3.2.1.52), encoded by HEXB or HEXD or HEXA.
- 2 H2O + hyaluronan biosynthesis, precursor 1 => glucuronate + N-acetylglucosamine in the lysosome. HMR_7573, encoded by GUSB.

Genes: HPSE, GNS, SGSH, HGSNAT, NAGLU, IDUA, GUSB, IDS, HEXB, HEXD, HEXA